A KEGG organism pathway
Organism: Streptococcus mutans UA159 (serotype c) (Prokaryotes > Bacteria > Bacilli > Streptococcus)
Derived from the reference map by orthology, which does not show that the pathway is active here.

[Interactions and regulation (reference wiring, genes placed by orthology)]
  comD activates comE by phosphorylation.
  comE induces expression of comE and comD.
  Oxygen activates ciaH.
  ciaH activates ciaR by phosphorylation.
  comE induces expression of SMU_287 [blpB].
  luxS is linked to R-THMF (relation type not given).
  SMU_660 [nisK] activates SMU_659 [nisR] by phosphorylation.
  SMU_659 [nisR] induces expression of SMU_660 [nisK], SMU_659 [nisR], mutF, mutE1/mutE2 and mutG.

[Genes]
  aroG (SMU_1836): putative DAHP synthase; phospho-2-dehydro-3-deoxyphosphoheptonate aldolase [K01626; EC 2.5.1.54]
  aroH (SMU_1837): putative DAHP synthase; phospho-2-dehydro-3-deoxyphosphoheptonate aldolase [K01626; EC 2.5.1.54]
  lacD2 (SMU_116): tagatose 1,6-aldolase [K01635; EC 4.1.2.40]
  lacD (SMU_1493): tagatose-1,6-bisphosphate aldolase [K01635; EC 4.1.2.40]
  trpE (SMU_532): putative anthranilate synthase, alpha subunit [K01657; EC 4.1.3.27]
  trpG (SMU_533): putative anthranilate synthase, beta subunit [K01658; EC 4.1.3.27]
  livG (SMU_1666): branched-chain amino acid transport system ATP-binding protein [K01995]
  livF (SMU_1665): branched-chain amino acid transport system ATP-binding protein [K01996]
  livH (SMU_1668): branched-chain amino acid transport system permease protein [K01997]
  livM (SMU_1667): branched-chain amino acid transport system permease protein [K01998]
  livK (SMU_1669): branched-chain amino acid transport system substrate-binding protein [K01999]
  secA (SMU_1838): preprotein translocase subunit SecA [K03070; EC 7.4.2.8]
  secE (SMU_1948): preprotein translocase subunit SecE [K03073]
  SMU_1609c: preprotein translocase subunit SecG [K03075]
  secY (SMU_2006): preprotein translocase subunit SecY [K03076]
  ffh (SMU_1060): signal recognition particle protein subunit, Ffh [K03106; EC 3.6.5.4]
  ftsY (SMU_744): fused signal recognition particle receptor [K03110]
  SMU_1787c: preprotein translocase subunit YajC [K03210]
  luxS (SMU_474): putative autoinducer-2 production protein LuxS [K07173; EC 4.4.1.21]
  comD (SMU_1916): putative histidine kinase of the competence regulon, ComD [K07706; EC 2.7.13.3]
  comE (SMU_1917): two-component system, LytTR family, response regulator AgrA [K07707]
  oppF (SMU_259): oligopeptide transport system ATP-binding protein [K10823]
  comX1 (SMU_1997): competence protein ComX [K12296]
  ciaH (SMU_1128): putative histidine kinase sensor CiaH [K14982; EC 2.7.13.3]
  ciaR (SMU_1129): two-component system, OmpR family, response regulator CiaR [K14983]
  oppA (SMU_255): oligopeptide transport system substrate-binding protein [K15580]
  oppB (SMU_256): oligopeptide transport system permease protein [K15581]
  oppC (SMU_257): oligopeptide transport system permease protein [K15582]
  oppD (SMU_258): oligopeptide transport system ATP-binding protein [K15583]
  SMU_263: glutamate:GABA antiporter [K20265]
  SMU_150: mutacin IV [K20321]
  SMU_151: mutacin IV [K20322]
  SMU_1914c: mutacin V [K20323]
  SMU_423: mutacin VI [K20324]
  SMU_287: putative ComB, accessory factor for ComA [K20345]
  SMU_660: putative histidine kinase SpaK [K20487; EC 2.7.13.3]
  SMU_659: two-component system, OmpR family, lantibiotic biosynthesis response regulator NisR/SpaR [K20488]
  mutF (SMU_654): lantibiotic transport system ATP-binding protein [K20490]
  mutE1 (SMU_655): lantibiotic transport system permease protein [K20491]
  mutE2 (SMU_656): lantibiotic transport system permease protein [K20491]
  mutG (SMU_657): lantibiotic transport system permease protein [K20492]

This pathway is Quorum sensing - Streptococcus mutans UA159 (serotype c).
KEGG pathway smu02024
Class: Cellular Processes > Cellular community - prokaryotes
